One subsystem of Gut microbiome atlas model msp_1458, a genome-scale metabolic model of [Christensenellaceae] bacterium Phil10 (metagenomic species pangenome msp_1458): 5 reactions.
The model file names no subsystems; reactions are grouped by the subsystem or pathway that their identifiers have in BiGG, VMH, KEGG or MetaCyc, so a group may be only a fragment of its pathway.

- H2O + 4-Imidazolone-5-propanoate → N-Formimino-L-glutamate in the cytosol. 4-imidazolone-5-propanoate amidohydrolase (EC 3.5.2.7), no gene assigned.
- L-Glutamate + 5-Formiminotetrahydrofolate ⇌ Tetrahydrofolate + N-Formimino-L-glutamate in the cytosol. 5-Formiminotetrahydrofolate:L-glutamate N-formiminotransferase (EC 2.1.2.5), no gene assigned.
- H2O + L-histidinol-phosphate → Phosphate + H+ + L-Histidinol in the cytosol. L-Histidinol-phosphate phosphohydrolase (EC 3.1.3.15), no gene assigned.
- 2-Oxoglutarate + L-histidinol-phosphate ⇌ L-Glutamate + imidazole acetol-phosphate in the cytosol. 5-Amino-2-oxopentanoate:2-oxoglutarate aminotransferase (EC 2.6.1.9), no gene assigned.
- H2O + Phosphoribosyl-AMP ⇌ phosphoribosylformiminoaicar-phosphate in the cytosol. 1-(5-phospho-D-ribosyl)-AMP 1,6-hydrolase (EC 3.5.4.19), no gene assigned.

Subsystem: Histidine metabolism